One subsystem of AGORA2 Klebsiella pneumoniae subsp pneumoniae KPNIH16, a genome-scale metabolic model of Klebsiella pneumoniae subsp pneumoniae KPNIH16, version 2.01: 6 reactions and 20 genes.
Reactions are grouped by the subsystem they have in other AGORA2 strains.

- NAD+ + All-trans-Retinol <=> H+ + NADH + All-trans-Retinal in the cytoplasm. Retinol Dehydrogenase (All-Trans) (EC 1.1.1.1, 1.1.1.105), encoded by WP_004151427.1 or WP_004151164.1 or WP_002904422.1 or KPNIH16_RS15070 or KPNIH16_RS12565 or KPNIH16_RS13990 or WP_002886990.1 or WP_002901714.1 or KPNIH16_RS17045 or WP_004151585.1 or KPNIH16_RS04060 or KPNIH16_RS0128630 or WP_002901258.1 or KPNIH16_RS07050. Rhea 21287; KEGG R02124; MetaNetX MNXR103439.
- H2O + NAD+ + All-trans-Retinal => 2 H+ + NADH + all-trans-retinoate in the cytoplasm. Retinal Dehydrogenase (EC 1.2.1.36), encoded by WP_004151587.1 or KPNIH16_RS15665. Rhea 42083; KEGG R02123; MetaNetX MNXR103412.
- All-trans-Retinol <=> 11-cis-retinol in the cytoplasm. Retinol Isomerase (11-Cis) (EC 5.2.1.7), encoded by WP_002922909.1. MetaNetX MNXR104002.
- Palmitoyl-CoA (n-C16:0CoA) + 11-cis-retinol <=> 11-Cis-Retinyl-Palmitate + CoA in the cytoplasm. Long-Chain-Alcohol O-Fatty-Acyltransferase (EC 2.3.1.75, 2.3.1.76, 2.3.1.135), encoded by WP_002913196.1 or KPNIH16_RS26690 or WP_002913722.1. KEGG R08381.
- Acyl coenzyme A + All-trans-Retinol <=> Retinyl Ester + CoA + H+ in the cytoplasm. Acyl-CoA:retinol O-acyltransferase, encoded by WP_002913196.1 or KPNIH16_RS26690 or WP_002913722.1.
- 9-cis-Retinal + H2O + NAD+ <=> 9-cis-retinoate + 2 H+ + NADH in the cytoplasm. retinal:NAD+ oxidoreductase, encoded by WP_004151587.1 or KPNIH16_RS15665.

Genes: WP_002913196.1, KPNIH16_RS26690, WP_002913722.1, WP_004151587.1, KPNIH16_RS15665, WP_004151427.1, WP_004151164.1, WP_002904422.1, KPNIH16_RS15070, KPNIH16_RS12565, KPNIH16_RS13990, WP_002886990.1, WP_002901714.1, KPNIH16_RS17045, WP_004151585.1, KPNIH16_RS04060, KPNIH16_RS0128630, WP_002901258.1, KPNIH16_RS07050, WP_002922909.1

Subsystem: Vitamin A metabolism